# Flagellar assembly - Listeria monocytogenes NE dc2014
KEGG pathway lmok02040
Organism: Listeria monocytogenes NE dc2014 (Prokaryotes > Bacteria > Bacilli > Listeria)
Derived from the reference map by orthology, which does not show that the pathway is active here.
Class: Cellular Processes > Cell motility

Genes
* CQ02_03650: flagellar biosynthesis protein FliP [K02419]
* CQ02_03655: flagellar biosynthesis protein FliQ [K02420]
* CQ02_03660: flagellar biosynthesis protein FliR [K02421]
* CQ02_03665: flagellar biosynthesis protein FlhB [K02401]
* CQ02_03670: flagellar biosynthesis protein FlhA [K02400]
* CQ02_03680: flagellar basal-body rod protein FlgG [K02392]
* CQ02_03695: flagellar motor protein MotA [K02556]
* CQ02_03700: chemotaxis protein MotB [K02557]
* CQ02_03720: flagellin [K02406]
* CQ02_03735: flagellar motor switch protein FliN [K02417]
* flgD (CQ02_03750): flagellar basal body rod modification protein [K02389]
* CQ02_03755: flagellar hook protein FlgE [K02390]
* CQ02_03760: flagellar motor switch protein FliN [K02417]
* CQ02_03765: flagellar motor switch protein FliM [K02416]
* CQ02_03770: flagellar motor switch protein FliN [K02417]
* CQ02_03795: flagellar hook-associated protein 1 [K02396]
* CQ02_03800: flagellar hook-associated protein 3 FlgL [K02397]
* CQ02_03805: flagellar hook-associated protein 2 [K02407]
* CQ02_03810: flagellar secretion chaperone FliS [K02422]
* flgB (CQ02_03820): flagellar basal body rod protein FlgB [K02387]
* CQ02_03825: flagellar basal-body rod protein FlgC [K02388]
* CQ02_03830: flagellar hook-basal body complex protein FliE [K02408]
* CQ02_03835: flagellar M-ring protein FliF [K02409]
* CQ02_03840: flagellar motor switch protein FliG [K02410]
* CQ02_03845: flagellar assembly protein FliH [K02411]
* fliI (CQ02_03850): ATP synthase [K02412; EC 7.4.2.8]
* CQ02_07465: RNA polymerase primary sigma factor [K03086]
* CQ02_12490: RNA polymerase sigma-54 factor [K03092]

Related pathways
* Bacterial chemotaxis; Bacterial secretion system
